NCI_H522_Zielinski_2017_core (PhysiCelldFBA/dfba_sbml_models): Transport, Endoplasmic Reticular
Organism: Homo sapiens
11 reactions.
The model file names no subsystems; reactions are grouped by the subsystem or pathway that their identifiers have in BiGG, VMH, KEGG or MetaCyc, so a group may be only a fragment of its pathway.

- CO2 [cytosol] <=> CO2 [endoplasmic reticulum]. CO2 endoplasmic reticular transport via diffusion, no gene assigned.
- CoA [cytosol] <=> CoA [endoplasmic reticulum]. COA transporter, endoplasmic reticulum, no gene assigned.
- FADH2 [cytosol] => FADH2 [endoplasmic reticulum]. FADH2 transporter, endoplasmic reticulum, no gene assigned.
- FAD [endoplasmic reticulum] => FAD [cytosol]. FAD transporter, endoplasmic reticulum, no gene assigned.
- Formate [cytosol] <=> Formate [endoplasmic reticulum]. FOR transporter, endoplasmic reticulum, no gene assigned.
- H2O [cytosol] <=> H2O [endoplasmic reticulum]. H2O endoplasmic reticulum transport, no gene assigned.
- H+ [cytosol] <=> H+ [endoplasmic reticulum]. H transporter, endoplasmic reticulum, no gene assigned.
- NADPH [cytosol] => NADPH [endoplasmic reticulum]. NADPH transporter, endoplasmic reticulum, no gene assigned.
- NADP+ [endoplasmic reticulum] => NADP+ [cytosol]. NADP transporter, endoplasmic reticulum, no gene assigned.
- O2 [cytosol] <=> O2 [endoplasmic reticulum]. O2  transport, endoplasmic reticulum, no gene assigned.
- Diphosphate [cytosol] <=> Diphosphate [endoplasmic reticulum]. Diphosphate transporter, endoplasmic reticulum, no gene assigned.